lipid IVA biosynthesis (2,3-diamino-2,3-dideoxy-D-glucopyranose-containing) in Roseicyclus elongatus
Subsystem of Roseibacterium-elongatum (paromita98/RECONSTRUCTION-OF-GENOME-SCALE-METABOLIC-MODEL), a genome-scale metabolic model of Roseicyclus elongatus. It holds 5 reactions and 2 genes.

1. UDP-3-O-[(3R)-3-hydroxymyristoyl]-N-acetylglucosamine amidohydrolase (rxn03146_c0), EC 3.5.1.108
   H2O + UDP-3-O-(beta-hydroxymyristoyl)-N-acetylglucosamine <=> Acetate + UDP-3-O-(beta-hydroxymyristoyl)-D-glucosamine  (cytosol)
   Genes: NZ_CP004372_1_3288502_3287651

2. (3R)-3-hydroxymyristoyl-[acyl-carrier protein]:UDP-3-O-[(3R)-3-hydroxymyristoyl]-alpha-D-glucosamine N-acetyltransferase (rxn06723_c0), EC 2.3.1.191
   UDP-3-O-(beta-hydroxymyristoyl)-D-glucosamine + HMA => H+ + UDP-2,3-bis(3-hydroxytetradecanoyl)glucosamine + ACP  (cytosol)

3. UDP-2,3-bis[(3R)-3-hydroxymyristoyl]-alpha-D-glucosamine 2,3-bis[(3R)-3-hydroxymyristoyl]-beta-D-glucosaminyl 1-phosphate phosphohydrolase (rxn03130_c0), EC 3.6.1.54
   H2O + UDP-2,3-bis(3-hydroxytetradecanoyl)glucosamine => 2 H+ + UMP + Lipid X  (cytosol)

4. UDP-2,3-bis(3-hydroxytetradecanoyl)glucosamine:2,3-bis-(3-hydroxytetradecanoyl)-alpha-D-glucosaminyl-1-phosphate 2,3-bis(3-hydroxytetradecanoyl)-glucosaminyltransferase (rxn03159_c0), EC 2.4.1.182
   UDP-2,3-bis(3-hydroxytetradecanoyl)glucosamine + Lipid X <=> UDP + Lipid A disaccharide  (cytosol)

5. ATP:2,3,2',3'-tetrakis(3-hydroxytetradecanoyl)-D-glucosaminyl-beta-D-1,6-glucosaminyl-alpha-phosphate 4-O'-phosphotransferase (rxn03181_c0), EC 2.7.1.130
   ATP + Lipid A disaccharide => H+ + ADP + Lipid IV(A)  (cytosol)
   Genes: NZ_CP004372_1_840692_841669

Genes: NZ_CP004372_1_3288502_3287651, NZ_CP004372_1_840692_841669